Pathway: Homologous recombination - Chlamydia trachomatis RC-F/69
KEGG pathway ctcf03440
Organism: Chlamydia trachomatis RC-F/69 (Prokaryotes > Bacteria > Chlamydiota > Chlamydia)
Projected from a reference pathway through KEGG orthologs, so not all of it need apply to this organism.
Class: Genetic Information Processing > Replication and repair

Genes:
* CTRC69_02365: single-stranded-DNA-specific exonuclease [K07462; EC 3.1.-.-]
* CTRC69_00230: single-stranded DNA-binding protein [K03111]
* recF (CTRC69_00395): recombination protein F [K03629]
* recO (CTRC69_02495): DNA repair protein RecO [K03584]
* recR (CTRC69_01255): recombination protein RecR [K06187]
* recA (CTRC69_03460): recombinase A [K03553]
* ruvA (CTRC69_02675): Holliday junction DNA helicase RuvA [K03550]
* ruvB (CTRC69_00210): Holliday junction DNA helicase RuvB [K03551; EC 5.6.2.4]
* ruvC (CTRC69_02680): Holliday junction resolvase [K01159; EC 3.1.21.10]
* CTRC69_03395: exodeoxyribonuclease V beta chain [K03582; EC 3.1.11.5]
* CTRC69_03400: exodeoxyribonuclease V gamma chain [K03583; EC 3.1.11.5]
* CTRC69_03470: exodeoxyribonuclease V alpha chain [K03581; EC 3.1.11.5]
* CTRC69_00175: exodeoxyribonuclease V alpha chain [K03581; EC 3.1.11.5]
* dnaE (CTRC69_02895): DNA polymerase III subunit alpha [K02337; EC 2.7.7.7]
* CTRC69_00400: DNA polymerase III subunit beta [K02338; EC 2.7.7.7]
* CTRC69_00985: DNA polymerase III subunit delta' [K02343; EC 2.7.7.7]
* CTRC69_01755: DNA polymerase III subunits gamma and tau [K02343; EC 2.7.7.7]
* CTRC69_00250: hypothetical protein [K02340; EC 2.7.7.7]
* CTRC69_01365: DNA polymerase III subunit epsilon [K02342; EC 2.7.7.7]
* CTRC69_02850: DNA polymerase III subunit epsilon [K02342; EC 2.7.7.7]
* CTRC69_04150: primosome assembly protein PriA [K04066; EC 5.6.2.4]
